Methylglyoxal Metabolism in an organism or community that the file does not name
Subsystem of SRR9220462.asm1 (Gibbons-Lab/2021_microbiome_course_data), a genome-scale metabolic model of an organism or community that the file does not name. It holds 5 reactions and 6 genes.
The model file names no subsystems; reactions are grouped by the subsystem or pathway that their identifiers have in BiGG, VMH, KEGG or MetaCyc, so a group may be only a fragment of its pathway.

1. Aminoacetone:oxygen oxidoreductase(deaminating)(flavin-containing) (AACTOOR), EC 1.4.3.21, 1.4.3.4, 1.4.3.6
   Aminoacetone + H2O + O2 → Hydrogen peroxide + Methylglyoxal + Ammonium  (cytosol)

2. Aldose reductase (methylglyoxal) (ALR2), EC 1.1.1.-
   H+ + Methylglyoxal + NADPH → Acetol cytosol + NADP+  (cytosol)
   Genes: k141_100_43 or k141_258_7 or k141_269_14 or k141_363_66

3. D-Lactaldehyde:NAD+ 1-oxidoreductase (LALDO2x), EC 1.1.1.78, 1.1.1.79
   H+ + Methylglyoxal + NADH → D-Lactaldehyde + NAD+  (cytosol)
   Genes: k141_269_14 or k141_363_66

4. Lacaldehyde reductase (R-propane-1,2-diol forming) (LCARR), EC 1.1.1.77
   H+ + D-Lactaldehyde + NADH ⇌ (R)-Propane-1,2-diol + NAD+  (cytosol)
   Genes: k141_258_29 or k141_363_66

5. Methylglyoxal synthase (MGSA), EC 4.2.3.3
   Dihydroxyacetone phosphate → Methylglyoxal + Phosphate  (cytosol)
   Genes: k141_380_12 (can also be spontaneous)

Genes: k141_100_43, k141_258_7, k141_269_14, k141_363_66, k141_258_29, k141_380_12